Citric Acid Cycle in Escherichia coli (genome 562.33466)
Subsystem of BiGGr 562_33466, a genome-scale metabolic model of Escherichia coli (genome 562.33466). It holds 12 reactions and 21 genes.
The model file names no subsystems; reactions are grouped by the subsystem or pathway that their identifiers have in BiGG, VMH, KEGG or MetaCyc, so a group may be only a fragment of its pathway.

1. fumarate reductase (FRD3), EC 1.3.99.1
   2-demethylmenaquinol-8 + fumarate(2-) -> 2-demethylmenaquinone-8 + succinate(2-)  (cytosol)
   Genes: DIPFPMMO_02319 and DIPFPMMO_02318 and DIPFPMMO_02320 and DIPFPMMO_02321

2. succinyl-CoA synthetase (ADP-forming) (SUCOAS), EC 6.2.1.5
   ATP(4-) + coenzyme A(4-) + succinate(2-) <-> ADP(3-) + phosphate + succinyl-CoA(5-)  (cytosol)
   Genes: DIPFPMMO_03345 and DIPFPMMO_03344

3. fumarase (FUM), EC 4.2.1.2
   fumarate(2-) + H2O <-> (S)-malate(2-)  (cytosol)
   Genes: DIPFPMMO_04221 or DIPFPMMO_02286 or DIPFPMMO_04220

4. Malate dehydrogenase (menaquinone 8 as acceptor) (MDH3)
   (S)-malate(2-) + menaquinone-8 -> menaquinol-8 + oxaloacetate(2-)  (cytosol)
   Genes: DIPFPMMO_00317

5. fumarate reductase (FRD2)
   fumarate(2-) + menaquinol-8 -> menaquinone-8 + succinate(2-)  (cytosol)
   Genes: DIPFPMMO_02319 and DIPFPMMO_02318 and DIPFPMMO_02320 and DIPFPMMO_02321

6. citrate synthase (CS), EC 2.3.3.1, 2.3.3.16, 2.3.3.3
   acetyl-CoA(4-) + H2O + oxaloacetate(2-) -> citrate(3-) + coenzyme A(4-) + hydron  (cytosol)
   Genes: DIPFPMMO_03336

7. Citrate lyase (CITL), EC 4.1.3.6
   citrate(3-) -> acetate + oxaloacetate(2-)  (cytosol)
   Genes: DIPFPMMO_03233 and DIPFPMMO_03236 and DIPFPMMO_03235 and DIPFPMMO_03234

8. 2-Oxogluterate dehydrogenase (AKGDH), EC 1.2.1.52, 1.2.4.2, 1.8.1.4
   2-oxoglutarate(2-) + coenzyme A(4-) + NAD(1-) -> CO2 + NADH(2-) + succinyl-CoA(5-)  (cytosol)
   Genes: DIPFPMMO_03343 and DIPFPMMO_02686 and DIPFPMMO_03342

9. Malate dehydrogenase (ubiquinone 8 as acceptor) (MDH2)
   (S)-malate(2-) + ubiquinone-8 -> oxaloacetate(2-) + ubiquinol-8  (cytosol)
   Genes: DIPFPMMO_00317

10. malate oxidase (MOX), EC 1.1.5.4
   (S)-malate(2-) + dioxygen -> hydrogen peroxide + oxaloacetate(2-)  (cytosol)

11. aconitase (half-reaction B, Isocitrate hydro-lyase) (ACONTb), EC 4.2.1.3
   cis-aconitate(3-) + H2O <-> isocitrate(3-)  (cytosol)
   Genes: DIPFPMMO_02688 or DIPFPMMO_03938

12. isocitrate dehydrogenase (NADP) (ICDHyr), EC 1.1.1.42
   isocitrate(3-) + NADP(3-) <-> 2-oxoglutarate(2-) + CO2 + NADPH(4-)  (cytosol)
   Genes: DIPFPMMO_03758

Genes: DIPFPMMO_03336, DIPFPMMO_03758, DIPFPMMO_02319, DIPFPMMO_02318, DIPFPMMO_02320, DIPFPMMO_02321, DIPFPMMO_04221, DIPFPMMO_02286, DIPFPMMO_04220, DIPFPMMO_03233, DIPFPMMO_03236, DIPFPMMO_03235, DIPFPMMO_03234, DIPFPMMO_03343, DIPFPMMO_02686, DIPFPMMO_03342, DIPFPMMO_00317, DIPFPMMO_03345, DIPFPMMO_03344, DIPFPMMO_02688, DIPFPMMO_03938